AGORA2 Escherichia coli KTE189: Pyrimidine synthesis
Organism: Escherichia coli KTE189
23 reactions and 22 genes.

1. Carbamoyl-Phosphate Synthase (Glutamine-Hydrolysing) (CBPS), EC 6.3.5.5
   2 ATP + L-glutamine + Water + Bicarbonate → 2 ADP + Carbamoyl phosphate + L-glutamate + 2 proton + hydrogenphosphate  (cytosol)
   Genes: 1181735.3.204_4.peg or 1181735.3.205_1.peg

2. aspartate carbamoyltransferase (ASPCT), EC 2.1.3.2
   L-aspartate + Carbamoyl phosphate → N-Carbamoyl-L-aspartate + proton + hydrogenphosphate  (cytosol)
   Genes: 1181735.3.4898_5.peg

3. Dihydroorotase (DHORTS), EC 3.5.2.3
   (S)-dihydroorotate + Water ⇌ N-Carbamoyl-L-aspartate + proton  (cytosol)
   Genes: 1181735.3.1398_6.peg

4. CTP Synthase (Glutamine) (CTPS2), EC 6.3.4.2
   ATP + L-glutamine + Water + UTP → ADP + CTP + L-glutamate + 2 proton + hydrogenphosphate  (cytosol)
   Genes: 1181735.3.3146_19.peg

5. dihydoorotic acid dehydrogenase (quinone8) (DHORD2), EC 1.3.5.2
   (S)-dihydroorotate + Ubiquinone-8 → Orotate + Ubiquinol-8  (cytosol)
   Genes: 1181735.3.1171_7.peg

6. Orotidine-5-phosphate pyrophosphate phosphoribosyltransferase (OROTPT), EC 2.4.2.10
   Orotate + 5-Phospho-alpha-D-ribose 1-diphosphate → Orotidine 5-phosphate + Diphosphate  (cytosol)
   Genes: 1181735.3.4140_13.peg

7. Orotidine-5-Phosphate Decarboxylase (OMPDC), EC 4.1.1.23
   proton + Orotidine 5-phosphate → Carbon dioxide + UMP  (cytosol)
   Genes: 1181735.3.1676_14.peg

8. dihydroorotic acid (menaquinone-8) (DHORD5), EC 1.3.5.2
   (S)-dihydroorotate + Menaquinone 8 → Menaquinol 8 + Orotate  (cytosol)
   Genes: 1181735.3.1171_7.peg

9. Uridine Kinase (ATP:Uridine) (URIK1), EC 2.7.1.213, 2.7.1.48
   ATP + Uridine → ADP + proton + UMP  (cytosol)
   Genes: A13O_RS08615 or WP_001295424.1 or (WP_000808353.1 or A13O_RS05320)

10. cytidine kinase (dCTP:Cytidine) (URIK10), EC 2.7.1.48
   Cytidine + dCTP → CMP + dCDP + proton  (cytosol)
   Genes: A13O_RS08615 or (WP_000808353.1 or A13O_RS05320)

11. cytidine kinase (dUTP:Cytidine) (URIK11), EC 2.7.1.48
   Cytidine + dUTP → CMP + dUDP + proton  (cytosol)
   Genes: A13O_RS08615 or (WP_000808353.1 or A13O_RS05320)

12. cytidine kinase (dATP:Cytidine) (URIK12), EC 2.7.1.48
   Cytidine + dATP → CMP + dADP + proton  (cytosol)
   Genes: A13O_RS08615 or (WP_000808353.1 or A13O_RS05320)

13. cytidine kinase (dGTP:Cytidine) (URIK13), EC 2.7.1.48
   Cytidine + dGTP → CMP + dGDP + proton  (cytosol)
   Genes: A13O_RS08615 or (A13O_RS05320 or WP_000808353.1)

14. cytidine kinase (dTTP:Cytidine) (URIK14), EC 2.7.1.48
   Cytidine + dTTP → CMP + dTDP + proton  (cytosol)
   Genes: A13O_RS08615 or (A13O_RS05320 or WP_000808353.1)

15. uridine kinase (GTP:Uridine) (URIK2), EC 2.7.1.48
   GTP + Uridine → GDP + proton + UMP  (cytosol)
   Genes: A13O_RS08615 or WP_001295424.1 or (WP_000808353.1 or A13O_RS05320)

16. uridine kinase (ITP:Uridine) (URIK3), EC 2.7.1.48
   ITP(3-) + Uridine → proton + IDP(3-) + UMP  (cytosol)
   Genes: A13O_RS08615 or WP_001295424.1 or (WP_000808353.1 or A13O_RS05320)

17. uridine kinase (UTP:Uridine) (URIK4), EC 2.7.1.48
   Uridine + UTP → proton + UDP + UMP  (cytosol)
   Genes: A13O_RS08615 or (WP_000808353.1 or A13O_RS05320)

18. uridine kinase (dCTP:Uridine) (URIK5), EC 2.7.1.48
   dCTP + Uridine → dCDP + proton + UMP  (cytosol)
   Genes: A13O_RS08615 or (A13O_RS05320 or WP_000808353.1)

19. uridine kinase (dUTP:Uridine) (URIK6), EC 2.7.1.48
   dUTP + Uridine → dUDP + proton + UMP  (cytosol)
   Genes: A13O_RS08615 or (WP_000808353.1 or A13O_RS05320)

20. uridine kinase (dATP:Uridine) (URIK7), EC 2.7.1.48
   dATP + Uridine → dADP + proton + UMP  (cytosol)
   Genes: A13O_RS08615 or (A13O_RS05320 or WP_000808353.1)

21. uridine kinase (dGTP:Uridine) (URIK8), EC 2.7.1.48
   dGTP + Uridine → dGDP + proton + UMP  (cytosol)
   Genes: A13O_RS08615 or (A13O_RS05320 or WP_000808353.1)

22. uridine kinase (dTTP:Uridine) (URIK9), EC 2.7.1.48
   dTTP + Uridine → dTDP + proton + UMP  (cytosol)
   Genes: A13O_RS08615 or (WP_000808353.1 or A13O_RS05320)

23. yUMP synthetase (YUMPS), EC 4.2.1.70
   alpha-D-Ribose 5-phosphate + uracil ⇌ Water + Pseudouridine 5-phosphate  (cytosol)
   Genes: (A13O_RS03195 and A13O_RS07400) or (A13O_RS08050 and A13O_RS22510 and (A13O_RS13550 or WP_000846343.1) and A13O_RS13270 and (WP_000079112.1 or A13O_RS06155) and A13O_RS12405)